One subsystem of G2R10 (sirno/niche_expansion_data), a genome-scale metabolic model of an organism or community that the file does not name: 126 reactions and 172 genes.
The model file names no subsystems; reactions are grouped by the subsystem or pathway that their identifiers have in BiGG, VMH, KEGG or MetaCyc, so a group may be only a fragment of its pathway.

reaction | equation | compartment | EC | gene rule | PMID
2  hydroxymethyl phenol transport inout via proton symport | H+ [extracellular space] + 2 Hydroxymethyl phenol [extracellular space] <=> H+ [cytosol] + 2 Hydroxymethyl phenol [cytosol] | several | - | - | -
4-hydroxy-L-threonine transport | 4-Hydroxy-L-threonine [extracellular space] <=> 4-Hydroxy-L-threonine [periplasm] | several | - | SEED_fig_6666666_304743_peg_3045 | -
N-Acetyl-D-glucosamine transport via PEP:Pyr PTS | Phosphoenolpyruvate [cytosol] + N-Acetyl-D-glucosamine [extracellular space] => N-Acetyl-D-glucosamine 6-phosphate [cytosol] + Pyruvate [cytosol] | several | - | (SEED_fig_6666666_304743_peg_1266 and SEED_fig_6666666_304743_peg_1583 and SEED_fig_6666666_304743_peg_4221) or (SEED_fig_6666666_304743_peg_1583 and SEED_fig_6666666_304743_peg_1624 and SEED_fig_6666666_304743_peg_1625) or (SEED_fig_6666666_304743_peg_1624 and SEED_fig_6666666_304743_peg_1625 and SEED_fig_6666666_304743_peg_1626 and SEED_fig_6666666_304743_peg_329) | -
Adenosine transport in via proton symport | Adenosine [extracellular space] + H+ [extracellular space] => Adenosine [cytosol] + H+ [cytosol] | several | - | SEED_fig_6666666_304743_peg_3017 | -
L-alanine transport via ABC system | ATP [cytosol] + H2O [cytosol] + L-Alanine [extracellular space] => ADP [cytosol] + L-Alanine [cytosol] + H+ [cytosol] + Phosphate [cytosol] | several | - | SEED_fig_6666666_304743_peg_3229 or (SEED_fig_6666666_304743_peg_205 and SEED_fig_6666666_304743_peg_3229) | -
L-arabinose transport via ABC system | ATP [cytosol] + H2O [cytosol] + L-Arabinose [extracellular space] => ADP [cytosol] + L-Arabinose [cytosol] + H+ [cytosol] + Phosphate [cytosol] | several | 3.6.3.17 | SEED_fig_6666666_304743_peg_1014 and SEED_fig_6666666_304743_peg_1015 and SEED_fig_6666666_304743_peg_1016 | -
Arbutin transport via PEPPyr PTS | Phosphoenolpyruvate [cytosol] + Arbutin [extracellular space] => Arbutin 6-phosphate [cytosol] + Pyruvate [cytosol] | several | - | SEED_fig_6666666_304743_peg_1266 and SEED_fig_6666666_304743_peg_1798 and SEED_fig_6666666_304743_peg_4221 | -
L-aspartate transport via ABC system | ATP [cytosol] + H2O [cytosol] + L-Aspartate [extracellular space] => ADP [cytosol] + L-Aspartate [cytosol] + H+ [cytosol] + Phosphate [cytosol] | several | 3.6.3.21 | SEED_fig_6666666_304743_peg_4153 | -
L aspartate reversible transport via proton symport | L-Aspartate [extracellular space] + H+ [extracellular space] <=> L-Aspartate [cytosol] + H+ [cytosol] | several | - | SEED_fig_6666666_304743_peg_3631 | -
Cadminum transport out via antiport | Cadmium [cytosol] + H+ [extracellular space] + Potassium [extracellular space] => H+ [cytosol] + Potassium [cytosol] + Cadmium [extracellular space] | several | - | - | -
Cellobiose transport via ATP transporter | ATP [cytosol] + H2O [cytosol] + Cellobiose [extracellular space] => ADP [cytosol] + H+ [cytosol] + Phosphate [cytosol] + Cellobiose [cytosol] | several | - | (SEED_fig_6666666_304743_peg_3060 and SEED_fig_6666666_304743_peg_875) or (SEED_fig_6666666_304743_peg_1001 and SEED_fig_6666666_304743_peg_3059 and SEED_fig_6666666_304743_peg_3060 and SEED_fig_6666666_304743_peg_4384) | -
Choline transport via ABC system | ATP [cytosol] + H2O [cytosol] + Choline [extracellular space] => ADP [cytosol] + Choline [cytosol] + H+ [cytosol] + Phosphate [cytosol] | several | - | SEED_fig_6666666_304743_peg_2748 or SEED_fig_6666666_304743_peg_3087 | -
Choline sulfate transport in via ABC system | ATP [cytosol] + H2O [cytosol] + Choline sulfate [extracellular space] => ADP [cytosol] + H+ [cytosol] + Phosphate [cytosol] + Choline sulfate [cytosol] | several | - | SEED_fig_6666666_304743_peg_3087 | -
Cobalt transport via ABC system | ATP [cytosol] + H2O [cytosol] + Co2+ [extracellular space] => ADP [cytosol] + Co2+ [cytosol] + H+ [cytosol] + Phosphate [cytosol] | several | - | SEED_fig_6666666_304743_peg_1346 and SEED_fig_6666666_304743_peg_1347 | -
L-carnitine transport via ABC system | ATP [cytosol] + H2O [cytosol] + L-Carnitine [extracellular space] => ADP [cytosol] + L-Carnitine [cytosol] + H+ [cytosol] + Phosphate [cytosol] | several | - | SEED_fig_6666666_304743_peg_2748 or SEED_fig_6666666_304743_peg_3087 | -
Cytosine transport in via proton symport | Cytosine [extracellular space] + H+ [extracellular space] => Cytosine [cytosol] + H+ [cytosol] | several | - | SEED_fig_6666666_304743_peg_4437 or SEED_fig_6666666_304743_peg_4600 | -
Cytidine transport in via proton symport | Cytidine [extracellular space] + H+ [extracellular space] => Cytidine [cytosol] + H+ [cytosol] | several | - | SEED_fig_6666666_304743_peg_3017 | -
D-alanine transport via proton symport | D-Alanine [extracellular space] + H+ [extracellular space] <=> D-Alanine [cytosol] + H+ [cytosol] | several | - | SEED_fig_6666666_304743_peg_2506 or SEED_fig_6666666_304743_peg_3211 | -
Dipeptide transport via ABC system  cgly | ATP [cytosol] + H2O [cytosol] + Cys-Gly [extracellular space] => ADP [cytosol] + Cys-Gly [cytosol] + H+ [cytosol] + Phosphate [cytosol] | several | - | SEED_fig_6666666_304743_peg_1548 and SEED_fig_6666666_304743_peg_4375 and SEED_fig_6666666_304743_peg_4378 | -
D-serine transport via proton symport | H+ [extracellular space] + D-Serine [extracellular space] <=> H+ [cytosol] + D-Serine [cytosol] | several | - | SEED_fig_6666666_304743_peg_2506 | -
Iron (II) transport via ABC system | ATP [cytosol] + H2O [cytosol] + Fe2+ [extracellular space] => ADP [cytosol] + Fe2+ [cytosol] + H+ [cytosol] + Phosphate [cytosol] | several | - | SEED_fig_6666666_304743_peg_2632 or SEED_fig_6666666_304743_peg_3068 or SEED_fig_6666666_304743_peg_3408 or SEED_fig_6666666_304743_peg_3409 or SEED_fig_6666666_304743_peg_4131 | -
Iron (III) transport via ABC system | ATP [cytosol] + H2O [cytosol] + Fe3+ [extracellular space] => ADP [cytosol] + Fe3+ [cytosol] + H+ [cytosol] + Phosphate [cytosol] | several | 3.6.3.30 | SEED_fig_6666666_304743_peg_1184 or SEED_fig_6666666_304743_peg_2632 or SEED_fig_6666666_304743_peg_4131 or (SEED_fig_6666666_304743_peg_1184 and SEED_fig_6666666_304743_peg_2632) | -
Iron  III  dicitrate transport via ABC system | ATP [cytosol] + H2O [cytosol] + 2 Citrate [extracellular space] + Fe3+ [extracellular space] => ADP [cytosol] + 2 Citrate [cytosol] + Fe3+ [cytosol] + H+ [cytosol] + Phosphate [cytosol] | several | - | SEED_fig_6666666_304743_peg_2632 or SEED_fig_6666666_304743_peg_2723 or SEED_fig_6666666_304743_peg_3591 or (SEED_fig_6666666_304743_peg_2632 and SEED_fig_6666666_304743_peg_3591) | -
D-fructose transport via PEP:Pyr PTS | Phosphoenolpyruvate [cytosol] + D-Fructose [extracellular space] => D-Fructose 1-phosphate [cytosol] + Pyruvate [cytosol] | several | - | SEED_fig_6666666_304743_peg_1145 or (SEED_fig_6666666_304743_peg_1149 and SEED_fig_6666666_304743_peg_1150) or (SEED_fig_6666666_304743_peg_1266 and SEED_fig_6666666_304743_peg_4221) or (SEED_fig_6666666_304743_peg_1266 and SEED_fig_6666666_304743_peg_4419) or (SEED_fig_6666666_304743_peg_1145 and SEED_fig_6666666_304743_peg_1266 and SEED_fig_6666666_304743_peg_4221) or (SEED_fig_6666666_304743_peg_1624 and SEED_fig_6666666_304743_peg_1625 and SEED_fig_6666666_304743_peg_4417 and SEED_fig_6666666_304743_peg_4419) | -
Fumarate reversible transport via symport | Fumarate [extracellular space] + H+ [extracellular space] <=> Fumarate [cytosol] + H+ [cytosol] | several | - | SEED_fig_6666666_304743_peg_3345 | -
Glucose-6-phosphate transport via phosphate antiport | 2 Phosphate [cytosol] + D-Glucose 6-phosphate [extracellular space] => D-Glucose 6-phosphate [cytosol] + 2 Phosphate [extracellular space] | several | - | SEED_fig_6666666_304743_peg_985 | -
Galactitol transport via PEP:Pyr PTS | Phosphoenolpyruvate [cytosol] + Galactitol [extracellular space] => Galactitol 1-phosphate [cytosol] + Pyruvate [cytosol] | several | - | SEED_fig_6666666_304743_peg_1624 and SEED_fig_6666666_304743_peg_1625 | -
D-glucosamine transport via PEP:Pyr PTS | Phosphoenolpyruvate [cytosol] + D-Glucosamine [extracellular space] => D-Glucosamine 6-phosphate [cytosol] + Pyruvate [cytosol] | several | - | (SEED_fig_6666666_304743_peg_1266 and SEED_fig_6666666_304743_peg_4221) or (SEED_fig_6666666_304743_peg_1624 and SEED_fig_6666666_304743_peg_1625) | -
Gamma butyrobetaine transport in via ABC system | ATP [cytosol] + H2O [cytosol] + Gamma-butyrobetaine [extracellular space] => ADP [cytosol] + Gamma-butyrobetaine [cytosol] + H+ [cytosol] + Phosphate [cytosol] | several | - | SEED_fig_6666666_304743_peg_3087 | -
D-glucose transport via ABC system | ATP [cytosol] + H2O [cytosol] + D-Glucose [extracellular space] => ADP [cytosol] + D-Glucose [cytosol] + H+ [cytosol] + Phosphate [cytosol] | several | 3.6.3.17 | SEED_fig_6666666_304743_peg_1139 | -
D-gluconate transport via proton symport, reversible | D-Gluconate [extracellular space] + H+ [extracellular space] <=> D-Gluconate [cytosol] + H+ [cytosol] | several | - | - | -
D-glucose transport via PEP:Pyr PTS | Phosphoenolpyruvate [cytosol] + D-Glucose [extracellular space] => D-Glucose 6-phosphate [cytosol] + Pyruvate [cytosol] | several | - | (SEED_fig_6666666_304743_peg_1266 and SEED_fig_6666666_304743_peg_4221) or (SEED_fig_6666666_304743_peg_1624 and SEED_fig_6666666_304743_peg_1625) or (SEED_fig_6666666_304743_peg_1624 and SEED_fig_6666666_304743_peg_1625 and SEED_fig_6666666_304743_peg_1626) or (SEED_fig_6666666_304743_peg_1624 and SEED_fig_6666666_304743_peg_1625 and SEED_fig_6666666_304743_peg_1626 and SEED_fig_6666666_304743_peg_329) | -
L-glutamine transport via ABC system | ATP [cytosol] + H2O [cytosol] + L-Glutamine [extracellular space] => ADP [cytosol] + L-Glutamine [cytosol] + H+ [cytosol] + Phosphate [cytosol] | several | 3.6.3.21 | SEED_fig_6666666_304743_peg_2865 or (SEED_fig_6666666_304743_peg_1140 and SEED_fig_6666666_304743_peg_4152 and SEED_fig_6666666_304743_peg_4153) or (SEED_fig_6666666_304743_peg_4152 and SEED_fig_6666666_304743_peg_830 and SEED_fig_6666666_304743_peg_908) | -
L-glutamate transport via ABC system | ATP [cytosol] + H2O [cytosol] + L-Glutamate [extracellular space] => ADP [cytosol] + L-Glutamate [cytosol] + H+ [cytosol] + Phosphate [cytosol] | several | 3.6.3.21 | SEED_fig_6666666_304743_peg_4153 or (SEED_fig_6666666_304743_peg_1184 and SEED_fig_6666666_304743_peg_4152) | -
L glutamate transport via proton symport  reversible | L-Glutamate [extracellular space] + H+ [extracellular space] <=> L-Glutamate [cytosol] + H+ [cytosol] | several | - | SEED_fig_6666666_304743_peg_3631 or SEED_fig_6666666_304743_peg_3860 | -
Na+/glutamate symport | L-Glutamate [extracellular space] + Sodium [extracellular space] => L-Glutamate [cytosol] + Sodium [cytosol] | several | - | SEED_fig_6666666_304743_peg_2030 or SEED_fig_6666666_304743_peg_3860 or SEED_fig_6666666_304743_peg_947 | -
Glycerol 3 phosphate transport in via proton symport | Glycerol 3-phosphate [extracellular space] + H+ [extracellular space] => Glycerol 3-phosphate [cytosol] + H+ [cytosol] | several | - | SEED_fig_6666666_304743_peg_1928 | -
Glycine transport via ABC system | ATP [cytosol] + H2O [cytosol] + Glycine [periplasm] => ADP [cytosol] + Glycine [cytosol] + H+ [cytosol] + Phosphate [cytosol] | several | - | SEED_fig_6666666_304743_peg_3229 or (SEED_fig_6666666_304743_peg_106 and SEED_fig_6666666_304743_peg_107 and SEED_fig_6666666_304743_peg_109 and SEED_fig_6666666_304743_peg_110) | -
Glycine betaine transport via ABC system | ATP [cytosol] + H2O [cytosol] + Glycine betaine [extracellular space] => ADP [cytosol] + Glycine betaine [cytosol] + H+ [cytosol] + Phosphate [cytosol] | several | - | SEED_fig_6666666_304743_peg_233 or SEED_fig_6666666_304743_peg_2748 or SEED_fig_6666666_304743_peg_3087 or (SEED_fig_6666666_304743_peg_232 and SEED_fig_6666666_304743_peg_233 and SEED_fig_6666666_304743_peg_2713) | -
Glycine betaine transport via proton symport, reversible | Glycine betaine [extracellular space] + H+ [extracellular space] <=> Glycine betaine [cytosol] + H+ [cytosol] | several | - | SEED_fig_6666666_304743_peg_2615 or SEED_fig_6666666_304743_peg_3923 | -
Sn-Glycerol 3-phosphate transport via ABC system | ATP [cytosol] + H2O [cytosol] + Glycerol 3-phosphate [extracellular space] => ADP [cytosol] + Glycerol 3-phosphate [cytosol] + H+ [cytosol] + Phosphate [cytosol] | several | 3.6.3.20 | SEED_fig_6666666_304743_peg_1018 or SEED_fig_6666666_304743_peg_1134 or (SEED_fig_6666666_304743_peg_1136 and SEED_fig_6666666_304743_peg_2977) or (SEED_fig_6666666_304743_peg_2978 and SEED_fig_6666666_304743_peg_4659 and SEED_fig_6666666_304743_peg_4660 and SEED_fig_6666666_304743_peg_4661) | -
Glycerol-3-phosphate : phosphate antiporter | Phosphate [cytosol] + Glycerol 3-phosphate [extracellular space] => Glycerol 3-phosphate [cytosol] + Phosphate [extracellular space] | several | - | SEED_fig_6666666_304743_peg_1928 or SEED_fig_6666666_304743_peg_988 | -
Hexadecanoate transport via proton symport | H+ [extracellular space] + Hexadecanoate (n-C16:0) [extracellular space] => H+ [cytosol] + Hexadecanoate (n-C16:0) [cytosol] | several | - | SEED_fig_6666666_304743_peg_3754 | -
Hexadecanoate transport via proton symport | H+ [periplasm] + Hexadecanoate (n-C16:0) [periplasm] => H+ [cytosol] + Hexadecanoate (n-C16:0) [cytosol] | several | - | SEED_fig_6666666_304743_peg_1418 or SEED_fig_6666666_304743_peg_3754 | -
Mercury transport | Hg2+ [extracellular space] <=> Hg2+ [cytosol] | several | - | - | -
L-histidine transport via ABC system | ATP [cytosol] + H2O [cytosol] + L-Histidine [extracellular space] => ADP [cytosol] + H+ [cytosol] + L-Histidine [cytosol] + Phosphate [cytosol] | several | 3.6.3.21 | SEED_fig_6666666_304743_peg_305 and SEED_fig_6666666_304743_peg_307 and SEED_fig_6666666_304743_peg_3856 | -
Hydroquinone transport inout via proton symport | H+ [extracellular space] + Hydroquinone [extracellular space] <=> H+ [cytosol] + Hydroquinone [cytosol] | several | - | - | -
L-isoleucine transport via ABC system | ATP [cytosol] + H2O [cytosol] + L-Isoleucine [extracellular space] => ADP [cytosol] + H+ [cytosol] + L-Isoleucine [cytosol] + Phosphate [cytosol] | several | - | SEED_fig_6666666_304743_peg_3229 or (SEED_fig_6666666_304743_peg_205 and SEED_fig_6666666_304743_peg_3229) | -
L isoleucine reversible transport via proton symport | H+ [extracellular space] + L-Isoleucine [extracellular space] <=> H+ [cytosol] + L-Isoleucine [cytosol] | several | - | SEED_fig_6666666_304743_peg_1253 or SEED_fig_6666666_304743_peg_435 | -
Inositol transport in via ABC transport | ATP [cytosol] + H2O [cytosol] + Myo-Inositol [extracellular space] => ADP [cytosol] + H+ [cytosol] + Myo-Inositol [cytosol] + Phosphate [cytosol] | several | - | SEED_fig_6666666_304743_peg_4210 | -
Inositol transport in via proton symport | H+ [extracellular space] + Myo-Inositol [extracellular space] <=> H+ [cytosol] + Myo-Inositol [cytosol] | several | - | - | -
Potassium transport via uniport (facilitated diffusion) | Potassium [extracellular space] => Potassium [cytosol] | several | - | SEED_fig_6666666_304743_peg_2410 | -
Lactose transport via ABC system (import) | ATP [cytosol] + H2O [cytosol] + Lactose [extracellular space] => ADP [cytosol] + H+ [cytosol] + Lactose [cytosol] + Phosphate [cytosol] | several | - | SEED_fig_6666666_304743_peg_1134 or (SEED_fig_6666666_304743_peg_1001 and SEED_fig_6666666_304743_peg_3060) or (SEED_fig_6666666_304743_peg_1015 and SEED_fig_6666666_304743_peg_1016) | -
Cysteate transport via ABC system | ATP [cytosol] + H2O [cytosol] + L-Cysteate [extracellular space] => ADP [cytosol] + H+ [cytosol] + Phosphate [cytosol] + L-Cysteate [cytosol] | several | - | SEED_fig_6666666_304743_peg_2748 and SEED_fig_6666666_304743_peg_2749 | -
L-leucine transport via ABC system | ATP [cytosol] + H2O [cytosol] + L-Leucine [extracellular space] => ADP [cytosol] + H+ [cytosol] + L-Leucine [cytosol] + Phosphate [cytosol] | several | - | SEED_fig_6666666_304743_peg_3229 or (SEED_fig_6666666_304743_peg_205 and SEED_fig_6666666_304743_peg_3229) | -
L leucine reversible transport via proton symport | H+ [extracellular space] + L-Leucine [extracellular space] <=> H+ [cytosol] + L-Leucine [cytosol] | several | - | SEED_fig_6666666_304743_peg_1253 or SEED_fig_6666666_304743_peg_435 | -
L-leucine transport in via sodium symport | L-Leucine [periplasm] + Sodium [periplasm] <=> L-Leucine [cytosol] + Sodium [cytosol] | several | - | SEED_fig_6666666_304743_peg_1253 | -
L lysine transport out via proton antiport reversible | L-Lysine [cytosol] + H+ [extracellular space] => H+ [cytosol] + L-Lysine [extracellular space] | several | - | SEED_fig_6666666_304743_peg_4569 | -
Malate HNa lactate antiporter | L-Lactate [cytosol] + Sodium [cytosol] + 2 H+ [extracellular space] + L-Malate [extracellular space] => 2 H+ [cytosol] + L-Malate [cytosol] + L-Lactate [extracellular space] + Sodium [extracellular space] | several | - | SEED_fig_6666666_304743_peg_403 | -
L malate reversible transport via proton symport | H+ [extracellular space] + L-Malate [extracellular space] <=> H+ [cytosol] + L-Malate [cytosol] | several | - | SEED_fig_6666666_304743_peg_3345 | -
Maltose transport via ABC system | ATP [cytosol] + H2O [cytosol] + Maltose [extracellular space] => ADP [cytosol] + H+ [cytosol] + Maltose [cytosol] + Phosphate [cytosol] | several | 3.6.3.19 | SEED_fig_6666666_304743_peg_1018 or SEED_fig_6666666_304743_peg_1139 or SEED_fig_6666666_304743_peg_2975 or (SEED_fig_6666666_304743_peg_1308 and SEED_fig_6666666_304743_peg_1309 and SEED_fig_6666666_304743_peg_1310 and SEED_fig_6666666_304743_peg_1311 and SEED_fig_6666666_304743_peg_3653) | -
MALTHPabc | ATP [cytosol] + H2O [cytosol] + Maltoheptaose [extracellular space] => ADP [cytosol] + H+ [cytosol] + Maltoheptaose [cytosol] + Phosphate [cytosol] | several | - | SEED_fig_6666666_304743_peg_1139 | -
Maltohexaose transport via ABC system | ATP [cytosol] + H2O [cytosol] + Maltohexaose [extracellular space] => ADP [cytosol] + H+ [cytosol] + Maltohexaose [cytosol] + Phosphate [cytosol] | several | - | SEED_fig_6666666_304743_peg_1308 and SEED_fig_6666666_304743_peg_1309 and SEED_fig_6666666_304743_peg_1310 and SEED_fig_6666666_304743_peg_1311 and SEED_fig_6666666_304743_peg_3653 | -
Maltose transport via PEP:Pyr PTS | Phosphoenolpyruvate [cytosol] + Maltose [extracellular space] => Maltose 6'-phosphate [cytosol] + Pyruvate [cytosol] | several | - | (SEED_fig_6666666_304743_peg_1266 and SEED_fig_6666666_304743_peg_4221) or (SEED_fig_6666666_304743_peg_1624 and SEED_fig_6666666_304743_peg_1625 and SEED_fig_6666666_304743_peg_1626 and SEED_fig_6666666_304743_peg_3653) | -
Maltotriose transport via ABC system | ATP [cytosol] + H2O [cytosol] + Maltotriose [extracellular space] => ADP [cytosol] + H+ [cytosol] + Maltotriose [cytosol] + Phosphate [cytosol] | several | 3.6.3 | SEED_fig_6666666_304743_peg_1308 and SEED_fig_6666666_304743_peg_1309 and SEED_fig_6666666_304743_peg_1310 and SEED_fig_6666666_304743_peg_1311 and SEED_fig_6666666_304743_peg_3653 | -
Mannobiose transport via ABC transporter | ATP [cytosol] + H2O [cytosol] + Mannobiose (beta-1,4) [extracellular space] => ADP [cytosol] + H+ [cytosol] + Phosphate [cytosol] + Mannobiose (beta-1,4) [cytosol] | several | - | (SEED_fig_6666666_304743_peg_3060 and SEED_fig_6666666_304743_peg_875) or (SEED_fig_6666666_304743_peg_3058 and SEED_fig_6666666_304743_peg_3060 and SEED_fig_6666666_304743_peg_875) | -
D-mannose transport via PEP:Pyr PTS | Phosphoenolpyruvate [cytosol] + D-Mannose [extracellular space] => D-Mannose 6-phosphate [cytosol] + Pyruvate [cytosol] | several | - | SEED_fig_6666666_304743_peg_1145 or (SEED_fig_6666666_304743_peg_1624 and SEED_fig_6666666_304743_peg_1625) or (SEED_fig_6666666_304743_peg_1145 and SEED_fig_6666666_304743_peg_1266 and SEED_fig_6666666_304743_peg_4221) | -
Mannotriose transport via ABC transporter | ATP [cytosol] + H2O [cytosol] + Mannotriose (beta-1,4) [extracellular space] => ADP [cytosol] + H+ [cytosol] + Phosphate [cytosol] + Mannotriose (beta-1,4) [cytosol] | several | - | SEED_fig_6666666_304743_peg_3060 and SEED_fig_6666666_304743_peg_875 | -
L-methionine transport via ABC system | ATP [cytosol] + H2O [cytosol] + L-Methionine [extracellular space] => ADP [cytosol] + H+ [cytosol] + L-Methionine [cytosol] + Phosphate [cytosol] | several | - | SEED_fig_6666666_304743_peg_2865 or (SEED_fig_6666666_304743_peg_1716 and SEED_fig_6666666_304743_peg_2364) or (SEED_fig_6666666_304743_peg_1715 and SEED_fig_6666666_304743_peg_1716 and SEED_fig_6666666_304743_peg_1717) | -
L methionine S oxide transport via ABC system | ATP [cytosol] + H2O [cytosol] + L Methionine S oxide [extracellular space] => ADP [cytosol] + H+ [cytosol] + Phosphate [cytosol] + L Methionine S oxide [cytosol] | several | - | SEED_fig_6666666_304743_peg_2865 or (SEED_fig_6666666_304743_peg_1716 and SEED_fig_6666666_304743_peg_2364) | -
L methionine R oxide transport via ABC system | ATP [cytosol] + H2O [cytosol] + L methionine R oxide [extracellular space] => ADP [cytosol] + H+ [cytosol] + Phosphate [cytosol] + L methionine R oxide [cytosol] | several | - | SEED_fig_6666666_304743_peg_2865 or (SEED_fig_6666666_304743_peg_1716 and SEED_fig_6666666_304743_peg_2364) | -
Magnesium transport in/out via permease (no H+) | Magnesium [extracellular space] => Magnesium [cytosol] | several | - | SEED_fig_6666666_304743_peg_1745 or SEED_fig_6666666_304743_peg_3047 or SEED_fig_6666666_304743_peg_4222 | -
Manganese transport via ABC system | ATP [cytosol] + H2O [cytosol] + Mn2+ [extracellular space] => ADP [cytosol] + H+ [cytosol] + Mn2+ [cytosol] + Phosphate [cytosol] | several | 3.6.3.35 | SEED_fig_6666666_304743_peg_132 or SEED_fig_6666666_304743_peg_3615 or SEED_fig_6666666_304743_peg_3616 | -
Mannitol transport via PEP:Pyr PTS | Phosphoenolpyruvate [cytosol] + D-Mannitol [extracellular space] => D-Mannitol 1-phosphate [cytosol] + Pyruvate [cytosol] | several | - | (SEED_fig_6666666_304743_peg_1266 and SEED_fig_6666666_304743_peg_4221) or (SEED_fig_6666666_304743_peg_1624 and SEED_fig_6666666_304743_peg_1625 and SEED_fig_6666666_304743_peg_952) | -
Molybdate transport via ABC system | ATP [cytosol] + H2O [cytosol] + Molybdate [extracellular space] => ADP [cytosol] + H+ [cytosol] + Molybdate [cytosol] + Phosphate [cytosol] | several | 3.6.3.29 | SEED_fig_6666666_304743_peg_4539 | -
Methanesulfonate transport via ABC system | ATP [cytosol] + H2O [cytosol] + Methanesulfonate [extracellular space] => ADP [cytosol] + H+ [cytosol] + Methanesulfonate [cytosol] + Phosphate [cytosol] | several | - | SEED_fig_6666666_304743_peg_2748 and SEED_fig_6666666_304743_peg_2749 | -
NADH: quinone oxidoreductas, NQR-type | 4 H+ [cytosol] + Sodium [cytosol] + NADH [cytosol] + Ubiquinone-8 [cytosol] => NAD+ [cytosol] + Ubiquinol-8 [cytosol] + 3 H+ [periplasm] + Sodium [periplasm] | several | - | SEED_fig_6666666_304743_peg_2210 and SEED_fig_6666666_304743_peg_2211 and SEED_fig_6666666_304743_peg_2212 and SEED_fig_6666666_304743_peg_2213 and SEED_fig_6666666_304743_peg_2214 and SEED_fig_6666666_304743_peg_2215 | -
Sodium proton antiporter (H:NA is 2) | Sodium [cytosol] + 2 H+ [extracellular space] => 2 H+ [cytosol] + Sodium [extracellular space] | several | - | SEED_fig_6666666_304743_peg_393 | -
Ammonia ireversible transport (periplasm) | H+ [periplasm] + Ammonium [periplasm] => H+ [cytosol] + Ammonium [cytosol] | several | - | SEED_fig_6666666_304743_peg_3071 | -
Nickel transport via ABC system | ATP [cytosol] + H2O [cytosol] + Nickel [extracellular space] => ADP [cytosol] + H+ [cytosol] + Nickel [cytosol] + Phosphate [cytosol] | several | 3.6.3.24 | SEED_fig_6666666_304743_peg_1002 or SEED_fig_6666666_304743_peg_3087 | -
O-antigen unit (O5) translocase | H+ [periplasm] + Undecaprenyl diphosphate galactose-rhamnose-mannose-abequose-acetyl [cytosol] => H+ [cytosol] + Undecaprenyl diphosphate galactose-rhamnose-mannose-abequose-acetyl [periplasm] | several | - | - | -
O-antigen unit (O5) translocase | Undecaprenyl diphosphate galactose-rhamnose-mannose-abequose-acetyl [periplasm] => Undecaprenyl diphosphate galactose-rhamnose-mannose-abequose-acetyl [extracellular space] | several | - | - | -
Octadecanoate transport via proton symport | H+ [extracellular space] + Octadecanoate (n-C18:0) [extracellular space] => H+ [cytosol] + Octadecanoate (n-C18:0) [cytosol] | several | - | SEED_fig_6666666_304743_peg_3754 | -
Octadecanoate transport via proton symport | H+ [periplasm] + Octadecanoate (n-C18:0) [periplasm] => H+ [cytosol] + Octadecanoate (n-C18:0) [cytosol] | several | - | SEED_fig_6666666_304743_peg_3756 | -
Octadecenoate transport via proton symport | H+ [periplasm] + Octadecenoate (n-C18:1) [periplasm] => H+ [cytosol] + Octadecenoate (n-C18:1) [cytosol] | several | - | SEED_fig_6666666_304743_peg_3756 | -
Pdima translocase | Phthiocerol dimycocerosate A (Mtb) [cytosol] => Phthiocerol dimycocerosate A (Mtb) [extracellular space] | several | - | - | -
Phosphate transport via ABC system | ATP [cytosol] + H2O [cytosol] + Phosphate [extracellular space] => ADP [cytosol] + H+ [cytosol] + 2 Phosphate [cytosol] | several | 3.6.3.27 | SEED_fig_6666666_304743_peg_1322 or SEED_fig_6666666_304743_peg_2701 or (SEED_fig_6666666_304743_peg_1322 and SEED_fig_6666666_304743_peg_1323 and SEED_fig_6666666_304743_peg_1324 and SEED_fig_6666666_304743_peg_1325) | -
Phosphate transport in/out via three Na+ symporter | 3 Sodium [extracellular space] + Phosphate [extracellular space] => 3 Sodium [cytosol] + Phosphate [cytosol] | several | - | SEED_fig_6666666_304743_peg_1272 | -
L-proline transport via ABC system | ATP [cytosol] + H2O [cytosol] + L-Proline [extracellular space] => ADP [cytosol] + H+ [cytosol] + Phosphate [cytosol] + L-Proline [cytosol] | several | - | SEED_fig_6666666_304743_peg_2748 or SEED_fig_6666666_304743_peg_4022 or (SEED_fig_6666666_304743_peg_232 and SEED_fig_6666666_304743_peg_233 and SEED_fig_6666666_304743_peg_2713) or (SEED_fig_6666666_304743_peg_667 and SEED_fig_6666666_304743_peg_668 and SEED_fig_6666666_304743_peg_669) | -
Putrescine transport via ABC system | ATP [cytosol] + H2O [cytosol] + Putrescine [extracellular space] => ADP [cytosol] + H+ [cytosol] + Phosphate [cytosol] + Putrescine [cytosol] | several | 3.6.3.31 | SEED_fig_6666666_304743_peg_886 or (SEED_fig_6666666_304743_peg_654 and SEED_fig_6666666_304743_peg_886) or (SEED_fig_6666666_304743_peg_884 and SEED_fig_6666666_304743_peg_886) or (SEED_fig_6666666_304743_peg_178 and SEED_fig_6666666_304743_peg_179 and SEED_fig_6666666_304743_peg_180 and SEED_fig_6666666_304743_peg_182) | -
Raffinose transport in via proton symport | H+ [extracellular space] + Raffinose [extracellular space] => H+ [cytosol] + Raffinose [cytosol] | several | - | - | -
L-rhamnose transport (ATP-dependent) | ATP [cytosol] + H2O [cytosol] + L-Rhamnose [extracellular space] => ADP [cytosol] + H+ [cytosol] + Phosphate [cytosol] + L-Rhamnose [cytosol] | several | - | SEED_fig_6666666_304743_peg_1548 and SEED_fig_6666666_304743_peg_3062 and SEED_fig_6666666_304743_peg_4375 and SEED_fig_6666666_304743_peg_4378 | -
Nicotinamide riboside transport into periplasm | N Ribosylnicotinamide C11H15N2O5 [extracellular space] => N Ribosylnicotinamide C11H15N2O5 [periplasm] | several | - | - | -
Nicotinamide riboside transport | N Ribosylnicotinamide C11H15N2O5 [periplasm] => N Ribosylnicotinamide C11H15N2O5 [cytosol] | several | - | SEED_fig_6666666_304743_peg_832 | -
Ferredoxin:NAD oxidoreductase ( 2 protons traslocation) | 3 H+ [cytosol] + NAD+ [cytosol] + Ferredoxin (reduced form 4:2) [cytosol] => NADH [cytosol] + 2 H+ [extracellular space] + Ferredoxin (oxidized form 4:2) [cytosol] | several | - | SEED_fig_6666666_304743_peg_381 and SEED_fig_6666666_304743_peg_382 and SEED_fig_6666666_304743_peg_383 and SEED_fig_6666666_304743_peg_384 and SEED_fig_6666666_304743_peg_385 and SEED_fig_6666666_304743_peg_386 | -
Salicin transport via PEP:Pyr PTS | Phosphoenolpyruvate [cytosol] + Salicin [extracellular space] => Pyruvate [cytosol] + Salicin 6-phosphate [cytosol] | several | - | SEED_fig_6666666_304743_peg_1266 and SEED_fig_6666666_304743_peg_1798 and SEED_fig_6666666_304743_peg_4221 | -
L-serine transport via ABC system (periplasm) | ATP [cytosol] + H2O [cytosol] + L-Serine [periplasm] => ADP [cytosol] + H+ [cytosol] + Phosphate [cytosol] + L-Serine [cytosol] | several | - | SEED_fig_6666666_304743_peg_3229 | -
L serine reversible transport via proton symport | H+ [extracellular space] + L-Serine [extracellular space] <=> H+ [cytosol] + L-Serine [cytosol] | several | - | SEED_fig_6666666_304743_peg_751 | -
Sulfate transport in via proton symport | H+ [extracellular space] + Sulfate [extracellular space] => H+ [cytosol] + Sulfate [cytosol] | several | - | SEED_fig_6666666_304743_peg_743 | -
Spermidine transport via ABC system | ATP [cytosol] + H2O [cytosol] + Spermidine [extracellular space] => ADP [cytosol] + H+ [cytosol] + Phosphate [cytosol] + Spermidine [cytosol] | several | 3.6.3.31 | SEED_fig_6666666_304743_peg_886 or (SEED_fig_6666666_304743_peg_884 and SEED_fig_6666666_304743_peg_886) or (SEED_fig_6666666_304743_peg_178 and SEED_fig_6666666_304743_peg_179 and SEED_fig_6666666_304743_peg_180 and SEED_fig_6666666_304743_peg_182) | -
Sulfur diffusion | Sulfur [extracellular space] <=> Sulfur [cytosol] | several | - | none (spontaneous) | -
Succinate efflux via proton symport | H+ [cytosol] + Succinate [cytosol] => H+ [extracellular space] + Succinate [extracellular space] | several | - | SEED_fig_6666666_304743_peg_3387 | -
Sucrose transport via PEP:Pyr PTS | Phosphoenolpyruvate [cytosol] + Sucrose [extracellular space] => Pyruvate [cytosol] + Sucrose 6-phosphate [cytosol] | several | - | (SEED_fig_6666666_304743_peg_1266 and SEED_fig_6666666_304743_peg_4221) or (SEED_fig_6666666_304743_peg_1266 and SEED_fig_6666666_304743_peg_1798 and SEED_fig_6666666_304743_peg_4221) or (SEED_fig_6666666_304743_peg_1624 and SEED_fig_6666666_304743_peg_1625 and SEED_fig_6666666_304743_peg_1626) | -
Sucrose ABC transporter (periplasm) | ATP [cytosol] + H2O [cytosol] + Sucrose [periplasm] => ADP [cytosol] + H+ [cytosol] + Phosphate [cytosol] + Sucrose [cytosol] | several | - | SEED_fig_6666666_304743_peg_1018 and SEED_fig_6666666_304743_peg_2976 | -
Sulfate transport via ABC system | ATP [cytosol] + H2O [cytosol] + Sulfate [extracellular space] => ADP [cytosol] + H+ [cytosol] + Phosphate [cytosol] + Sulfate [cytosol] | several | 3.6.3.25 | SEED_fig_6666666_304743_peg_4539 or SEED_fig_6666666_304743_peg_4540 or SEED_fig_6666666_304743_peg_886 or (SEED_fig_6666666_304743_peg_1622 and SEED_fig_6666666_304743_peg_4540) | -
Taurine transport via ABC system | ATP [cytosol] + H2O [cytosol] + Taurine [extracellular space] => ADP [cytosol] + H+ [cytosol] + Phosphate [cytosol] + Taurine [cytosol] | several | 3.6.3.36 | SEED_fig_6666666_304743_peg_2748 and SEED_fig_6666666_304743_peg_2749 | -
Thiamine transport via ABC system | ATP [cytosol] + H2O [cytosol] + Thiamin [extracellular space] => ADP [cytosol] + H+ [cytosol] + Phosphate [cytosol] + Thiamin [cytosol] | several | - | SEED_fig_6666666_304743_peg_4225 and SEED_fig_6666666_304743_peg_4226 and SEED_fig_6666666_304743_peg_4227 | -
Thymidine transport in via proton symport | H+ [extracellular space] + Thymidine [extracellular space] => H+ [cytosol] + Thymidine [cytosol] | several | - | SEED_fig_6666666_304743_peg_3017 | -
L threonine reversible transport via proton symport | H+ [extracellular space] + L-Threonine [extracellular space] <=> H+ [cytosol] + L-Threonine [cytosol] | several | - | SEED_fig_6666666_304743_peg_2790 | -
Trehalose  transport via ABC system | ATP [cytosol] + H2O [cytosol] + Trehalose [extracellular space] => ADP [cytosol] + H+ [cytosol] + Phosphate [cytosol] + Trehalose [cytosol] | several | - | SEED_fig_6666666_304743_peg_1139 | -
Trehalose transport via PEP:Pyr PTS | Phosphoenolpyruvate [cytosol] + Trehalose [extracellular space] => Pyruvate [cytosol] + Alpha,alpha'-Trehalose 6-phosphate [cytosol] | several | 2.7.1.69 | (SEED_fig_6666666_304743_peg_1266 and SEED_fig_6666666_304743_peg_4221) or (SEED_fig_6666666_304743_peg_1624 and SEED_fig_6666666_304743_peg_1625 and SEED_fig_6666666_304743_peg_1626 and SEED_fig_6666666_304743_peg_1711) | -
Thiosulfate transport via ABC system | ATP [cytosol] + H2O [cytosol] + Thiosulfate [extracellular space] => ADP [cytosol] + H+ [cytosol] + Phosphate [cytosol] + Thiosulfate [cytosol] | several | 3.6.3.25 | SEED_fig_6666666_304743_peg_4539 or SEED_fig_6666666_304743_peg_4540 or SEED_fig_6666666_304743_peg_886 | -
Tetradecanoate transport via proton symport | H+ [extracellular space] + Tetradecanoate (n-C14:0) [extracellular space] => H+ [cytosol] + Tetradecanoate (n-C14:0) [cytosol] | several | - | SEED_fig_6666666_304743_peg_3754 | -
L tyrosine reversible transport via proton symport | H+ [extracellular space] + L-Tyrosine [extracellular space] <=> H+ [cytosol] + L-Tyrosine [cytosol] | several | - | SEED_fig_6666666_304743_peg_3491 | -
Uracil transport in via proton symport | H+ [extracellular space] + Uracil [extracellular space] => H+ [cytosol] + Uracil [cytosol] | several | - | SEED_fig_6666666_304743_peg_1649 | -
L-valine transport via ABC system | ATP [cytosol] + H2O [cytosol] + L-Valine [extracellular space] => ADP [cytosol] + H+ [cytosol] + Phosphate [cytosol] + L-Valine [cytosol] | several | - | SEED_fig_6666666_304743_peg_3229 or (SEED_fig_6666666_304743_peg_205 and SEED_fig_6666666_304743_peg_3229) | -
L valine reversible transport via proton symport | H+ [extracellular space] + L-Valine [extracellular space] <=> H+ [cytosol] + L-Valine [cytosol] | several | - | SEED_fig_6666666_304743_peg_1253 or SEED_fig_6666666_304743_peg_435 | -
Xanthine transport in via proton symport | H+ [extracellular space] + Xanthine [extracellular space] => H+ [cytosol] + Xanthine [cytosol] | several | - | SEED_fig_6666666_304743_peg_1083 | -
D-xylose transport via ABC system | ATP [cytosol] + H2O [cytosol] + D-Xylose [extracellular space] => ADP [cytosol] + H+ [cytosol] + Phosphate [cytosol] + D-Xylose [cytosol] | several | - | SEED_fig_6666666_304743_peg_1139 or SEED_fig_6666666_304743_peg_132 or (SEED_fig_6666666_304743_peg_875 and SEED_fig_6666666_304743_peg_876) or (SEED_fig_6666666_304743_peg_3062 and SEED_fig_6666666_304743_peg_4383 and SEED_fig_6666666_304743_peg_876) | -
Zinc transport via ABC system | ATP [cytosol] + H2O [cytosol] + Zinc [extracellular space] => ADP [cytosol] + H+ [cytosol] + Phosphate [cytosol] + Zinc [cytosol] | several | 3.6.3.5 | SEED_fig_6666666_304743_peg_132 or SEED_fig_6666666_304743_peg_3615 or SEED_fig_6666666_304743_peg_3617 or SEED_fig_6666666_304743_peg_3974 | -
Acetoin transport via ABC system | ATP [cytosol] + H2O [cytosol] + R Acetoin [extracellular space] => ADP [cytosol] + H+ [cytosol] + Phosphate [cytosol] + R Acetoin [cytosol] | several | - | SEED_fig_6666666_304743_peg_4632 and SEED_fig_6666666_304743_peg_563 and SEED_fig_6666666_304743_peg_909 | -
Acetoin efflux  via ABC system | ATP [cytosol] + H2O [cytosol] + R Acetoin [cytosol] => ADP [cytosol] + H+ [cytosol] + Phosphate [cytosol] + R Acetoin [extracellular space] | several | - | SEED_fig_6666666_304743_peg_4632 and SEED_fig_6666666_304743_peg_563 and SEED_fig_6666666_304743_peg_909 | -
Formate transport in via proton symport | Formate [extracellular space] + H+ [extracellular space] => Formate [cytosol] + H+ [cytosol] | several | - | SEED_fig_6666666_304743_peg_3638 or SEED_fig_6666666_304743_peg_621 | -
Formate transport via diffusion | Formate [cytosol] => Formate [extracellular space] | several | - | SEED_fig_6666666_304743_peg_621 | -
D-ribose transport via ABC system | ATP [cytosol] + H2O [cytosol] + D-Ribose [extracellular space] => ADP [cytosol] + H+ [cytosol] + Phosphate [cytosol] + D-Ribose [cytosol] | several | 3.6.3.17 | SEED_fig_6666666_304743_peg_1139 or SEED_fig_6666666_304743_peg_1840 or SEED_fig_6666666_304743_peg_4130 or SEED_fig_6666666_304743_peg_4531 or (SEED_fig_6666666_304743_peg_4387 and SEED_fig_6666666_304743_peg_4388 and SEED_fig_6666666_304743_peg_4389 and SEED_fig_6666666_304743_peg_4390) | -
D ribose transport out via ABC system | ATP [cytosol] + H2O [cytosol] + D-Ribose [cytosol] => ADP [cytosol] + H+ [cytosol] + Phosphate [cytosol] + D-Ribose [extracellular space] | several | - | SEED_fig_6666666_304743_peg_4531 | -

Genes: SEED_fig_6666666_304743_peg_3045, SEED_fig_6666666_304743_peg_1266, SEED_fig_6666666_304743_peg_1583, SEED_fig_6666666_304743_peg_4221, SEED_fig_6666666_304743_peg_1624, SEED_fig_6666666_304743_peg_1625, SEED_fig_6666666_304743_peg_1626, SEED_fig_6666666_304743_peg_329, SEED_fig_6666666_304743_peg_4632, SEED_fig_6666666_304743_peg_563, SEED_fig_6666666_304743_peg_909, SEED_fig_6666666_304743_peg_3017, SEED_fig_6666666_304743_peg_3229, SEED_fig_6666666_304743_peg_205, SEED_fig_6666666_304743_peg_1014, SEED_fig_6666666_304743_peg_1015, SEED_fig_6666666_304743_peg_1016, SEED_fig_6666666_304743_peg_1798, SEED_fig_6666666_304743_peg_4153, SEED_fig_6666666_304743_peg_3631, SEED_fig_6666666_304743_peg_3060, SEED_fig_6666666_304743_peg_875, SEED_fig_6666666_304743_peg_1001, SEED_fig_6666666_304743_peg_3059, SEED_fig_6666666_304743_peg_4384, SEED_fig_6666666_304743_peg_2748, SEED_fig_6666666_304743_peg_3087, SEED_fig_6666666_304743_peg_1346, SEED_fig_6666666_304743_peg_1347, SEED_fig_6666666_304743_peg_4437, SEED_fig_6666666_304743_peg_4600, SEED_fig_6666666_304743_peg_2506, SEED_fig_6666666_304743_peg_3211, SEED_fig_6666666_304743_peg_1548, SEED_fig_6666666_304743_peg_4375, SEED_fig_6666666_304743_peg_4378, SEED_fig_6666666_304743_peg_2632, SEED_fig_6666666_304743_peg_3068, SEED_fig_6666666_304743_peg_3408, SEED_fig_6666666_304743_peg_3409, SEED_fig_6666666_304743_peg_4131, SEED_fig_6666666_304743_peg_1184, SEED_fig_6666666_304743_peg_2723, SEED_fig_6666666_304743_peg_3591, SEED_fig_6666666_304743_peg_3638, SEED_fig_6666666_304743_peg_621, SEED_fig_6666666_304743_peg_1145, SEED_fig_6666666_304743_peg_1149, SEED_fig_6666666_304743_peg_1150, SEED_fig_6666666_304743_peg_4419, SEED_fig_6666666_304743_peg_4417, SEED_fig_6666666_304743_peg_3345, SEED_fig_6666666_304743_peg_985, SEED_fig_6666666_304743_peg_1139, SEED_fig_6666666_304743_peg_2865, SEED_fig_6666666_304743_peg_1140, SEED_fig_6666666_304743_peg_4152, SEED_fig_6666666_304743_peg_830, SEED_fig_6666666_304743_peg_908, SEED_fig_6666666_304743_peg_3860, SEED_fig_6666666_304743_peg_2030, SEED_fig_6666666_304743_peg_947, SEED_fig_6666666_304743_peg_1928, SEED_fig_6666666_304743_peg_106, SEED_fig_6666666_304743_peg_107, SEED_fig_6666666_304743_peg_109, SEED_fig_6666666_304743_peg_110, SEED_fig_6666666_304743_peg_233, SEED_fig_6666666_304743_peg_232, SEED_fig_6666666_304743_peg_2713, SEED_fig_6666666_304743_peg_2615, SEED_fig_6666666_304743_peg_3923, SEED_fig_6666666_304743_peg_1018, SEED_fig_6666666_304743_peg_1134, SEED_fig_6666666_304743_peg_1136, SEED_fig_6666666_304743_peg_2977, SEED_fig_6666666_304743_peg_2978, SEED_fig_6666666_304743_peg_4659, SEED_fig_6666666_304743_peg_4660, SEED_fig_6666666_304743_peg_4661, SEED_fig_6666666_304743_peg_988, SEED_fig_6666666_304743_peg_3754, SEED_fig_6666666_304743_peg_1418, SEED_fig_6666666_304743_peg_305, SEED_fig_6666666_304743_peg_307, SEED_fig_6666666_304743_peg_3856, SEED_fig_6666666_304743_peg_1253, SEED_fig_6666666_304743_peg_435, SEED_fig_6666666_304743_peg_4210, SEED_fig_6666666_304743_peg_2410, SEED_fig_6666666_304743_peg_2749, SEED_fig_6666666_304743_peg_4569, SEED_fig_6666666_304743_peg_403, SEED_fig_6666666_304743_peg_2975, SEED_fig_6666666_304743_peg_1308, SEED_fig_6666666_304743_peg_1309, SEED_fig_6666666_304743_peg_1310, SEED_fig_6666666_304743_peg_1311, SEED_fig_6666666_304743_peg_3653, SEED_fig_6666666_304743_peg_3058, SEED_fig_6666666_304743_peg_1716, SEED_fig_6666666_304743_peg_2364, SEED_fig_6666666_304743_peg_1715, SEED_fig_6666666_304743_peg_1717, SEED_fig_6666666_304743_peg_1745, SEED_fig_6666666_304743_peg_3047, SEED_fig_6666666_304743_peg_4222, SEED_fig_6666666_304743_peg_132, SEED_fig_6666666_304743_peg_3615, SEED_fig_6666666_304743_peg_3616, SEED_fig_6666666_304743_peg_952, SEED_fig_6666666_304743_peg_4539, SEED_fig_6666666_304743_peg_2210, SEED_fig_6666666_304743_peg_2211, SEED_fig_6666666_304743_peg_2212, SEED_fig_6666666_304743_peg_2213, SEED_fig_6666666_304743_peg_2214, SEED_fig_6666666_304743_peg_2215, SEED_fig_6666666_304743_peg_393, SEED_fig_6666666_304743_peg_3071, SEED_fig_6666666_304743_peg_1002, SEED_fig_6666666_304743_peg_3756, SEED_fig_6666666_304743_peg_1322, SEED_fig_6666666_304743_peg_2701, SEED_fig_6666666_304743_peg_1323, SEED_fig_6666666_304743_peg_1324, SEED_fig_6666666_304743_peg_1325, SEED_fig_6666666_304743_peg_1272, SEED_fig_6666666_304743_peg_4022, SEED_fig_6666666_304743_peg_667, SEED_fig_6666666_304743_peg_668, SEED_fig_6666666_304743_peg_669, SEED_fig_6666666_304743_peg_886, SEED_fig_6666666_304743_peg_654, SEED_fig_6666666_304743_peg_884, SEED_fig_6666666_304743_peg_178, SEED_fig_6666666_304743_peg_179, SEED_fig_6666666_304743_peg_180, SEED_fig_6666666_304743_peg_182, SEED_fig_6666666_304743_peg_1840, SEED_fig_6666666_304743_peg_4130, SEED_fig_6666666_304743_peg_4531, SEED_fig_6666666_304743_peg_4387, SEED_fig_6666666_304743_peg_4388, SEED_fig_6666666_304743_peg_4389, SEED_fig_6666666_304743_peg_4390, SEED_fig_6666666_304743_peg_3062, SEED_fig_6666666_304743_peg_832, SEED_fig_6666666_304743_peg_381, SEED_fig_6666666_304743_peg_382, SEED_fig_6666666_304743_peg_383, SEED_fig_6666666_304743_peg_384, SEED_fig_6666666_304743_peg_385, SEED_fig_6666666_304743_peg_386, SEED_fig_6666666_304743_peg_751, SEED_fig_6666666_304743_peg_743, SEED_fig_6666666_304743_peg_3387, SEED_fig_6666666_304743_peg_2976, SEED_fig_6666666_304743_peg_4540, SEED_fig_6666666_304743_peg_1622, SEED_fig_6666666_304743_peg_4225, SEED_fig_6666666_304743_peg_4226, SEED_fig_6666666_304743_peg_4227, SEED_fig_6666666_304743_peg_2790, SEED_fig_6666666_304743_peg_1711, SEED_fig_6666666_304743_peg_3491, SEED_fig_6666666_304743_peg_1649, SEED_fig_6666666_304743_peg_1083, SEED_fig_6666666_304743_peg_876, SEED_fig_6666666_304743_peg_4383, SEED_fig_6666666_304743_peg_3617, SEED_fig_6666666_304743_peg_3974

Subsystem: Transport